717960.3 (emmamglass/PATHGENN): Propanoate metabolism
Organism: Faecalitalea cylindroides T2-87
4 reactions and 9 genes.
The model file names no subsystems; reactions are grouped by the subsystem or pathway that their identifiers have in BiGG, VMH, KEGG or MetaCyc, so a group may be only a fragment of its pathway.
Identifiers like euc:EC1_11870 are KEGG genes, often of other species, which seem to stand in for this genome's matching genes.

1. Lactoyl-Coa:Propanoate Coa-Transferase (rxn01056_c), EC 2.8.3.-, 2.8.3.1
   Lactoyl-CoA + Propionate <=> L-Lactate + Propionyl-CoA  (cytosol)
   Genes: euc:EC1_11870

2. 2-Oxobutanoate formate lyase (rxn35425_c), EC 2.3.1.-, 2.3.1.54
   CoA + 2-Oxobutyrate <=> Formate + Propionyl-CoA  (cytosol)
   Genes: erm:EYR00_04225 or ciu:G4D55_04630 or euc:EC1_17630 or cbut:ATN24_18795 or euc:EC1_20870 or aarg:Aargi30884_12240

3. PTAALT-RXN (rxn28107_c), EC 2.3.1.-, 2.3.1.222, 2.3.1.8
   Phosphate + Propionyl-CoA <=> Propionyl phosphate + CoA  (cytosol)
   Genes: euc:EC1_02650

4. ATP:propanoate phosphotransferase (rxn28091_c), EC 2.7.2.1, 2.7.2.15
   ATP + Propionate <=> ADP + Propionyl phosphate  (cytosol)
   Genes: euc:EC1_14560

Genes: euc:EC1_11870, erm:EYR00_04225, ciu:G4D55_04630, euc:EC1_17630, cbut:ATN24_18795, euc:EC1_20870, aarg:Aargi30884_12240, euc:EC1_02650, euc:EC1_14560